A KEGG organism pathway
Organism: Dryobates pubescens (Downy woodpecker) (Eukaryotes > Animals > Birds > other Telluraves)
Genes are placed on KEGG's reference pathway by orthology. The organism may not use every step.

[Reaction sequence 1]
1) Acetyl-[acyl-carrier protein] + Malonyl-[acyl-carrier protein] => Acetoacetyl-[acp]. Acetyl-[acyl-carrier protein] + Malonyl-[acyl-carrier protein] <=> Acetoacetyl-[acp] + CO2 + Acyl-carrier protein (R04355, EC 2.3.1.179, 2.3.1.85). Catalysed by fatty acid synthase, animal type: FASN (104297888); 3-oxoacyl-[acyl-carrier-protein] synthase II: OXSM (104304673).
2) Acetoacetyl-[acp] => (3R)-3-Hydroxybutanoyl-[acyl-carrier protein]. (3R)-3-Hydroxybutanoyl-[acyl-carrier protein] + NADP+ <=> Acetoacetyl-[acp] + NADPH + H+ (R04533, EC 2.3.1.85, 1.1.1.-). Catalysed by fatty acid synthase, animal type: FASN; carbonyl reductase 4 / 3-oxoacyl-[acyl-carrier protein] reductase beta subunit: CBR4 (104306718).
3) (3R)-3-Hydroxybutanoyl-[acyl-carrier protein] => But-2-enoyl-[acyl-carrier protein]. (3R)-3-Hydroxybutanoyl-[acyl-carrier protein] <=> But-2-enoyl-[acyl-carrier protein] + H2O (R04428, EC 2.3.1.85). Catalysed by fatty acid synthase, animal type: FASN.
4) But-2-enoyl-[acyl-carrier protein] => Butyryl-[acp]. Butyryl-[acp] + NADP+ <=> But-2-enoyl-[acyl-carrier protein] + NADPH + H+ (R04430, EC 2.3.1.85, 1.3.1.-). Catalysed by fatty acid synthase, animal type: FASN; mitochondrial enoyl-[acyl-carrier protein] reductase / trans-2-enoyl-CoA reductase: MECR (104309302).
5) Butyryl-[acp] + Malonyl-[acyl-carrier protein] => 3-Oxohexanoyl-[acp]. Butyryl-[acp] + Malonyl-[acyl-carrier protein] <=> 3-Oxohexanoyl-[acp] + CO2 + Acyl-carrier protein (R04952, EC 2.3.1.179, 2.3.1.85). Catalysed by fatty acid synthase, animal type: FASN; 3-oxoacyl-[acyl-carrier-protein] synthase II: OXSM.
6) 3-Oxohexanoyl-[acp] => (3R)-3-Hydroxyhexanoyl-[acyl-carrier protein]. (3R)-3-Hydroxyhexanoyl-[acyl-carrier protein] + NADP+ <=> 3-Oxohexanoyl-[acp] + NADPH + H+ (R04953, EC 2.3.1.85, 1.1.1.-). Catalysed by fatty acid synthase, animal type: FASN; carbonyl reductase 4 / 3-oxoacyl-[acyl-carrier protein] reductase beta subunit: CBR4.
7) (3R)-3-Hydroxyhexanoyl-[acyl-carrier protein] => trans-Hex-2-enoyl-[acp]. (3R)-3-Hydroxyhexanoyl-[acyl-carrier protein] <=> trans-Hex-2-enoyl-[acp] + H2O (R04954, EC 2.3.1.85). Catalysed by fatty acid synthase, animal type: FASN.
8) trans-Hex-2-enoyl-[acp] => Hexanoyl-[acp]. Hexanoyl-[acp] + NADP+ <=> trans-Hex-2-enoyl-[acp] + NADPH + H+ (R04956, EC 2.3.1.85, 1.3.1.-). Catalysed by fatty acid synthase, animal type: FASN; mitochondrial enoyl-[acyl-carrier protein] reductase / trans-2-enoyl-CoA reductase: MECR.
9) Hexanoyl-[acp] + Malonyl-[acyl-carrier protein] => 3-Oxooctanoyl-[acp]. Hexanoyl-[acp] + Malonyl-[acyl-carrier protein] <=> 3-Oxooctanoyl-[acp] + CO2 + Acyl-carrier protein (R04957, EC 2.3.1.179, 2.3.1.85). Catalysed by fatty acid synthase, animal type: FASN; 3-oxoacyl-[acyl-carrier-protein] synthase II: OXSM.
10) 3-Oxooctanoyl-[acp] => (3R)-3-Hydroxyoctanoyl-[acyl-carrier protein]. (3R)-3-Hydroxyoctanoyl-[acyl-carrier protein] + NADP+ <=> 3-Oxooctanoyl-[acp] + NADPH + H+ (R04536, EC 2.3.1.85, 1.1.1.-). Catalysed by fatty acid synthase, animal type: FASN; carbonyl reductase 4 / 3-oxoacyl-[acyl-carrier protein] reductase beta subunit: CBR4.
11) (3R)-3-Hydroxyoctanoyl-[acyl-carrier protein] => trans-Oct-2-enoyl-[acp]. (3R)-3-Hydroxyoctanoyl-[acyl-carrier protein] <=> trans-Oct-2-enoyl-[acp] + H2O (R04537, EC 2.3.1.85). Catalysed by fatty acid synthase, animal type: FASN.
12) trans-Oct-2-enoyl-[acp] => Octanoyl-[acp]. Octanoyl-[acp] + NADP+ <=> trans-Oct-2-enoyl-[acp] + NADPH + H+ (R04959, EC 2.3.1.85, 1.3.1.-). Catalysed by fatty acid synthase, animal type: FASN; mitochondrial enoyl-[acyl-carrier protein] reductase / trans-2-enoyl-CoA reductase: MECR.
13) Octanoyl-[acp] + Malonyl-[acyl-carrier protein] => 3-Oxodecanoyl-[acp]. Octanoyl-[acp] + Malonyl-[acyl-carrier protein] <=> 3-Oxodecanoyl-[acp] + CO2 + Acyl-carrier protein (R04960, EC 2.3.1.179, 2.3.1.85). Catalysed by fatty acid synthase, animal type: FASN; 3-oxoacyl-[acyl-carrier-protein] synthase II: OXSM.
14) 3-Oxodecanoyl-[acp] => (3R)-3-Hydroxydecanoyl-[acyl-carrier protein]. (3R)-3-Hydroxydecanoyl-[acyl-carrier protein] + NADP+ <=> 3-Oxodecanoyl-[acp] + NADPH (R04534, EC 2.3.1.85, 1.1.1.-). Catalysed by fatty acid synthase, animal type: FASN; carbonyl reductase 4 / 3-oxoacyl-[acyl-carrier protein] reductase beta subunit: CBR4.
15) (3R)-3-Hydroxydecanoyl-[acyl-carrier protein] => trans-Dec-2-enoyl-[acp]. (3R)-3-Hydroxydecanoyl-[acyl-carrier protein] <=> trans-Dec-2-enoyl-[acp] + H2O (R04535, EC 2.3.1.85). Catalysed by fatty acid synthase, animal type: FASN.
16) trans-Dec-2-enoyl-[acp] => Decanoyl-[acp]. Decanoyl-[acp] + NADP+ <=> trans-Dec-2-enoyl-[acp] + NADPH + H+ (R04962, EC 2.3.1.85, 1.3.1.-). Catalysed by fatty acid synthase, animal type: FASN; mitochondrial enoyl-[acyl-carrier protein] reductase / trans-2-enoyl-CoA reductase: MECR.
17) Decanoyl-[acp] + Malonyl-[acyl-carrier protein] => 3-Oxododecanoyl-[acp]. Decanoyl-[acp] + Malonyl-[acyl-carrier protein] <=> 3-Oxododecanoyl-[acp] + CO2 + Acyl-carrier protein (R04963, EC 2.3.1.179, 2.3.1.85). Catalysed by fatty acid synthase, animal type: FASN; 3-oxoacyl-[acyl-carrier-protein] synthase II: OXSM.
18) 3-Oxododecanoyl-[acp] => (3R)-3-Hydroxydodecanoyl-[acyl-carrier protein]. (3R)-3-Hydroxydodecanoyl-[acyl-carrier protein] + NADP+ <=> 3-Oxododecanoyl-[acp] + NADPH + H+ (R04964, EC 2.3.1.85, 1.1.1.-). Catalysed by fatty acid synthase, animal type: FASN; carbonyl reductase 4 / 3-oxoacyl-[acyl-carrier protein] reductase beta subunit: CBR4.
19) (3R)-3-Hydroxydodecanoyl-[acyl-carrier protein] => trans-Dodec-2-enoyl-[acp]. (3R)-3-Hydroxydodecanoyl-[acyl-carrier protein] <=> trans-Dodec-2-enoyl-[acp] + H2O (R04965, EC 2.3.1.85). Catalysed by fatty acid synthase, animal type: FASN.
20) trans-Dodec-2-enoyl-[acp] => Dodecanoyl-[acyl-carrier protein]. Dodecanoyl-[acyl-carrier protein] + NADP+ <=> trans-Dodec-2-enoyl-[acp] + NADPH + H+ (R04725, EC 2.3.1.85, 1.3.1.-). Catalysed by fatty acid synthase, animal type: FASN; mitochondrial enoyl-[acyl-carrier protein] reductase / trans-2-enoyl-CoA reductase: MECR.
21) Dodecanoyl-[acyl-carrier protein] + Malonyl-[acyl-carrier protein] => 3-Oxotetradecanoyl-[acp]. Dodecanoyl-[acyl-carrier protein] + Malonyl-[acyl-carrier protein] <=> 3-Oxotetradecanoyl-[acp] + CO2 + Acyl-carrier protein (R04726, EC 2.3.1.179, 2.3.1.85). Catalysed by fatty acid synthase, animal type: FASN; 3-oxoacyl-[acyl-carrier-protein] synthase II: OXSM.
22) 3-Oxotetradecanoyl-[acp] => (3R)-3-Hydroxytetradecanoyl-[acyl-carrier protein]. (3R)-3-Hydroxytetradecanoyl-[acyl-carrier protein] + NADP+ <=> 3-Oxotetradecanoyl-[acp] + NADPH + H+ (R04566, EC 2.3.1.85, 1.1.1.-). Catalysed by fatty acid synthase, animal type: FASN; carbonyl reductase 4 / 3-oxoacyl-[acyl-carrier protein] reductase beta subunit: CBR4.
23) (3R)-3-Hydroxytetradecanoyl-[acyl-carrier protein] => trans-Tetradec-2-enoyl-[acp]. (3R)-3-Hydroxytetradecanoyl-[acyl-carrier protein] <=> trans-Tetradec-2-enoyl-[acp] + H2O (R04568, EC 2.3.1.85). Catalysed by fatty acid synthase, animal type: FASN.
24) trans-Tetradec-2-enoyl-[acp] => Tetradecanoyl-[acp]. Tetradecanoyl-[acp] + NADP+ <=> trans-Tetradec-2-enoyl-[acp] + NADPH + H+ (R04967, EC 2.3.1.85, 1.3.1.-). Catalysed by fatty acid synthase, animal type: FASN; mitochondrial enoyl-[acyl-carrier protein] reductase / trans-2-enoyl-CoA reductase: MECR.
25) Tetradecanoyl-[acp] + Malonyl-[acyl-carrier protein] => 3-Oxohexadecanoyl-[acp]. Tetradecanoyl-[acp] + Malonyl-[acyl-carrier protein] <=> 3-Oxohexadecanoyl-[acp] + CO2 + Acyl-carrier protein (R04968, EC 2.3.1.179, 2.3.1.85). Catalysed by fatty acid synthase, animal type: FASN; 3-oxoacyl-[acyl-carrier-protein] synthase II: OXSM.
26) 3-Oxohexadecanoyl-[acp] => (3R)-3-Hydroxypalmitoyl-[acyl-carrier protein]. (3R)-3-Hydroxypalmitoyl-[acyl-carrier protein] + NADP+ <=> 3-Oxohexadecanoyl-[acp] + NADPH + H+ (R04543, EC 2.3.1.85, 1.1.1.-). Catalysed by fatty acid synthase, animal type: FASN; carbonyl reductase 4 / 3-oxoacyl-[acyl-carrier protein] reductase beta subunit: CBR4.
27) (3R)-3-Hydroxypalmitoyl-[acyl-carrier protein] => trans-Hexadec-2-enoyl-[acp]. (3R)-3-Hydroxypalmitoyl-[acyl-carrier protein] <=> trans-Hexadec-2-enoyl-[acp] + H2O (R04544, EC 2.3.1.85). Catalysed by fatty acid synthase, animal type: FASN.
28) trans-Hexadec-2-enoyl-[acp] => Hexadecanoyl-[acp]. Hexadecanoyl-[acp] + NADP+ <=> trans-Hexadec-2-enoyl-[acp] + NADPH + H+ (R04970, EC 2.3.1.85, 1.3.1.-). Catalysed by fatty acid synthase, animal type: FASN; mitochondrial enoyl-[acyl-carrier protein] reductase / trans-2-enoyl-CoA reductase: MECR.

[Reaction sequence 2]
1) Palmitoyl-CoA => trans-Hexadec-2-enoyl-CoA. Palmitoyl-CoA + FAD <=> trans-Hexadec-2-enoyl-CoA + FADH2 (R01279, EC 1.3.3.6, 1.3.8.7, 1.3.8.8). Catalysed by acyl-CoA oxidase: ACOX1 (104298018), ACOX3 (104307934); acyl-CoA dehydrogenase: ACADM (104309388); long-chain-acyl-CoA dehydrogenase: ACADL (104298416).
2) trans-Hexadec-2-enoyl-CoA <=> (S)-3-Hydroxyhexadecanoyl-CoA. (S)-3-Hydroxyhexadecanoyl-CoA <=> trans-Hexadec-2-enoyl-CoA + H2O (R04738, EC 4.2.1.17). Catalysed by enoyl-CoA hydratase / 3-hydroxyacyl-CoA dehydrogenase / 3,2-trans-enoyl-CoA isomerase: EHHADH (104305530); enoyl-CoA hydratase / long-chain 3-hydroxyacyl-CoA dehydrogenase: HADHA (104304364).
3) (S)-3-Hydroxyhexadecanoyl-CoA <=> 3-Oxopalmitoyl-CoA. (S)-3-Hydroxyhexadecanoyl-CoA + NAD+ <=> 3-Oxopalmitoyl-CoA + NADH + H+ (R04737, EC 1.1.1.211, 1.1.1.35). Catalysed by 3-hydroxyacyl-CoA dehydrogenase: HADH (104301798); enoyl-CoA hydratase / 3-hydroxyacyl-CoA dehydrogenase / 3,2-trans-enoyl-CoA isomerase: EHHADH; enoyl-CoA hydratase / long-chain 3-hydroxyacyl-CoA dehydrogenase: HADHA.
4) 3-Oxopalmitoyl-CoA <=> Tetradecanoyl-CoA + Acetyl-CoA. Tetradecanoyl-CoA + Acetyl-CoA <=> CoA + 3-Oxopalmitoyl-CoA (R03991, EC 2.3.1.16). Catalysed by acetyl-CoA acyltransferase: HADHB (104304357); acetyl-CoA acyltransferase 1: ACAA1 (104298978).
5) Tetradecanoyl-CoA => trans-Tetradec-2-enoyl-CoA. Tetradecanoyl-CoA + FAD <=> trans-Tetradec-2-enoyl-CoA + FADH2 (R03990, EC 1.3.3.6, 1.3.8.7, 1.3.8.8). Catalysed by acyl-CoA oxidase: ACOX1, ACOX3; acyl-CoA dehydrogenase: ACADM; long-chain-acyl-CoA dehydrogenase: ACADL.
6) trans-Tetradec-2-enoyl-CoA <=> (S)-3-Hydroxytetradecanoyl-CoA. (S)-3-Hydroxytetradecanoyl-CoA <=> trans-Tetradec-2-enoyl-CoA + H2O (R04740, EC 4.2.1.17). Catalysed by enoyl-CoA hydratase / 3-hydroxyacyl-CoA dehydrogenase / 3,2-trans-enoyl-CoA isomerase: EHHADH; enoyl-CoA hydratase / long-chain 3-hydroxyacyl-CoA dehydrogenase: HADHA.
7) (S)-3-Hydroxytetradecanoyl-CoA <=> 3-Oxotetradecanoyl-CoA. (S)-3-Hydroxytetradecanoyl-CoA + NAD+ <=> 3-Oxotetradecanoyl-CoA + NADH (R04739, EC 1.1.1.211, 1.1.1.35). Catalysed by 3-hydroxyacyl-CoA dehydrogenase: HADH; enoyl-CoA hydratase / 3-hydroxyacyl-CoA dehydrogenase / 3,2-trans-enoyl-CoA isomerase: EHHADH; enoyl-CoA hydratase / long-chain 3-hydroxyacyl-CoA dehydrogenase: HADHA.
8) 3-Oxotetradecanoyl-CoA <=> Lauroyl-CoA + Acetyl-CoA. Lauroyl-CoA + Acetyl-CoA <=> CoA + 3-Oxotetradecanoyl-CoA (R03858, EC 2.3.1.16). Catalysed by acetyl-CoA acyltransferase: HADHB; acetyl-CoA acyltransferase 1: ACAA1.
9) Lauroyl-CoA => 2-trans-Dodecenoyl-CoA. Lauroyl-CoA + FAD <=> 2-trans-Dodecenoyl-CoA + FADH2 (R03857, EC 1.3.3.6, 1.3.8.7, 1.3.8.8). Catalysed by acyl-CoA oxidase: ACOX1, ACOX3; acyl-CoA dehydrogenase: ACADM; long-chain-acyl-CoA dehydrogenase: ACADL.
10) 2-trans-Dodecenoyl-CoA <=> (S)-3-Hydroxydodecanoyl-CoA. (S)-3-Hydroxydodecanoyl-CoA <=> 2-trans-Dodecenoyl-CoA + H2O (R04170, EC 4.2.1.17). Catalysed by enoyl-CoA hydratase / 3-hydroxyacyl-CoA dehydrogenase / 3,2-trans-enoyl-CoA isomerase: EHHADH; enoyl-CoA hydratase / long-chain 3-hydroxyacyl-CoA dehydrogenase: HADHA.
11) (S)-3-Hydroxydodecanoyl-CoA <=> 3-Oxododecanoyl-CoA. (S)-3-Hydroxydodecanoyl-CoA + NAD+ <=> 3-Oxododecanoyl-CoA + NADH + H+ (R04741, EC 1.1.1.211, 1.1.1.35). Catalysed by 3-hydroxyacyl-CoA dehydrogenase: HADH; enoyl-CoA hydratase / 3-hydroxyacyl-CoA dehydrogenase / 3,2-trans-enoyl-CoA isomerase: EHHADH; enoyl-CoA hydratase / long-chain 3-hydroxyacyl-CoA dehydrogenase: HADHA.
12) 3-Oxododecanoyl-CoA <=> Decanoyl-CoA + Acetyl-CoA. Decanoyl-CoA + Acetyl-CoA <=> CoA + 3-Oxododecanoyl-CoA (R04742, EC 2.3.1.16). Catalysed by acetyl-CoA acyltransferase: HADHB; acetyl-CoA acyltransferase 1: ACAA1.
13) Decanoyl-CoA => trans-Dec-2-enoyl-CoA. Decanoyl-CoA + FAD <=> trans-Dec-2-enoyl-CoA + FADH2 (R04754, EC 1.3.3.6, 1.3.8.7, 1.3.8.8). Catalysed by acyl-CoA oxidase: ACOX1, ACOX3; acyl-CoA dehydrogenase: ACADM; long-chain-acyl-CoA dehydrogenase: ACADL.
14) trans-Dec-2-enoyl-CoA <=> (S)-Hydroxydecanoyl-CoA. (S)-Hydroxydecanoyl-CoA <=> trans-Dec-2-enoyl-CoA + H2O (R04744, EC 4.2.1.17). Catalysed by enoyl-CoA hydratase / 3-hydroxyacyl-CoA dehydrogenase / 3,2-trans-enoyl-CoA isomerase: EHHADH; enoyl-CoA hydratase / long-chain 3-hydroxyacyl-CoA dehydrogenase: HADHA.
15) (S)-Hydroxydecanoyl-CoA <=> 3-Oxodecanoyl-CoA. (S)-Hydroxydecanoyl-CoA + NAD+ <=> 3-Oxodecanoyl-CoA + NADH + H+ (R04743, EC 1.1.1.211, 1.1.1.35). Catalysed by 3-hydroxyacyl-CoA dehydrogenase: HADH; enoyl-CoA hydratase / 3-hydroxyacyl-CoA dehydrogenase / 3,2-trans-enoyl-CoA isomerase: EHHADH; enoyl-CoA hydratase / long-chain 3-hydroxyacyl-CoA dehydrogenase: HADHA.
16) 3-Oxodecanoyl-CoA <=> Octanoyl-CoA + Acetyl-CoA. Octanoyl-CoA + Acetyl-CoA <=> CoA + 3-Oxodecanoyl-CoA (R03778, EC 2.3.1.16). Catalysed by acetyl-CoA acyltransferase: HADHB; acetyl-CoA acyltransferase 1: ACAA1.
17) Octanoyl-CoA => trans-Oct-2-enoyl-CoA. Octanoyl-CoA + FAD <=> trans-Oct-2-enoyl-CoA + FADH2 (R03777, EC 1.3.3.6, 1.3.8.7, 1.3.8.8). Catalysed by acyl-CoA oxidase: ACOX1, ACOX3; acyl-CoA dehydrogenase: ACADM; long-chain-acyl-CoA dehydrogenase: ACADL.
18) trans-Oct-2-enoyl-CoA <=> (S)-3-Hydroxyoctanoyl-CoA. (S)-3-Hydroxyoctanoyl-CoA <=> trans-Oct-2-enoyl-CoA + H2O (R04746, EC 4.2.1.17). Catalysed by enoyl-CoA hydratase / 3-hydroxyacyl-CoA dehydrogenase / 3,2-trans-enoyl-CoA isomerase: EHHADH; enoyl-CoA hydratase / long-chain 3-hydroxyacyl-CoA dehydrogenase: HADHA.
19) (S)-3-Hydroxyoctanoyl-CoA <=> 3-Oxooctanoyl-CoA. (S)-3-Hydroxyoctanoyl-CoA + NAD+ <=> 3-Oxooctanoyl-CoA + NADH + H+ (R04745, EC 1.1.1.211, 1.1.1.35). Catalysed by 3-hydroxyacyl-CoA dehydrogenase: HADH; enoyl-CoA hydratase / 3-hydroxyacyl-CoA dehydrogenase / 3,2-trans-enoyl-CoA isomerase: EHHADH; enoyl-CoA hydratase / long-chain 3-hydroxyacyl-CoA dehydrogenase: HADHA.
20) 3-Oxooctanoyl-CoA <=> Hexanoyl-CoA + Acetyl-CoA. Hexanoyl-CoA + Acetyl-CoA <=> CoA + 3-Oxooctanoyl-CoA (R04747, EC 2.3.1.16). Catalysed by acetyl-CoA acyltransferase: HADHB; acetyl-CoA acyltransferase 1: ACAA1.
21) Hexanoyl-CoA => trans-Hex-2-enoyl-CoA. Hexanoyl-CoA + FAD <=> trans-Hex-2-enoyl-CoA + FADH2 (R04751, EC 1.3.3.6, 1.3.8.1, 1.3.8.5, 1.3.8.7, 1.3.8.8). Catalysed by acyl-CoA oxidase: ACOX1, ACOX3; butyryl-CoA dehydrogenase: ACADS (104309051); acyl-CoA dehydrogenase: ACADM; long-chain-acyl-CoA dehydrogenase: ACADL; short-chain 2-methylacyl-CoA dehydrogenase: ACADSB (104309153).
22) trans-Hex-2-enoyl-CoA <=> (S)-Hydroxyhexanoyl-CoA. (S)-Hydroxyhexanoyl-CoA <=> trans-Hex-2-enoyl-CoA + H2O (R04749, EC 4.2.1.17). Catalysed by enoyl-CoA hydratase / 3-hydroxyacyl-CoA dehydrogenase / 3,2-trans-enoyl-CoA isomerase: EHHADH; enoyl-CoA hydratase / long-chain 3-hydroxyacyl-CoA dehydrogenase: HADHA.
23) (S)-Hydroxyhexanoyl-CoA <=> 3-Oxohexanoyl-CoA. (S)-Hydroxyhexanoyl-CoA + NAD+ <=> 3-Oxohexanoyl-CoA + NADH + H+ (R04748, EC 1.1.1.211, 1.1.1.35). Catalysed by 3-hydroxyacyl-CoA dehydrogenase: HADH; enoyl-CoA hydratase / 3-hydroxyacyl-CoA dehydrogenase / 3,2-trans-enoyl-CoA isomerase: EHHADH; enoyl-CoA hydratase / long-chain 3-hydroxyacyl-CoA dehydrogenase: HADHA.
24) 3-Oxohexanoyl-CoA <=> Butanoyl-CoA + Acetyl-CoA. Acetyl-CoA + Butanoyl-CoA <=> CoA + 3-Oxohexanoyl-CoA (R01177, EC 2.3.1.16, 2.3.1.9). Catalysed by acetyl-CoA C-acetyltransferase: ACAT1 (104306319), ACAT2 (104307718); acetyl-CoA acyltransferase: HADHB; acetyl-CoA acyltransferase 1: ACAA1.
25) Butanoyl-CoA <=> Crotonoyl-CoA. Butanoyl-CoA + FAD <=> FADH2 + Crotonoyl-CoA (R01175, EC 1.3.3.6, 1.3.8.1, 1.3.8.7). Catalysed by acyl-CoA oxidase: ACOX1, ACOX3; butyryl-CoA dehydrogenase: ACADS; acyl-CoA dehydrogenase: ACADM; short-chain 2-methylacyl-CoA dehydrogenase: ACADSB.
26) Crotonoyl-CoA <=> (S)-3-Hydroxybutanoyl-CoA. (S)-3-Hydroxybutanoyl-CoA <=> Crotonoyl-CoA + H2O (R03026, EC 4.2.1.17). Catalysed by enoyl-CoA hydratase / 3-hydroxyacyl-CoA dehydrogenase / 3,2-trans-enoyl-CoA isomerase: EHHADH; enoyl-CoA hydratase / long-chain 3-hydroxyacyl-CoA dehydrogenase: HADHA.
27) (S)-3-Hydroxybutanoyl-CoA <=> Acetoacetyl-CoA. (S)-3-Hydroxybutanoyl-CoA + NAD+ <=> Acetoacetyl-CoA + NADH + H+ (R01975, EC 1.1.1.35). Catalysed by 3-hydroxyacyl-CoA dehydrogenase: HADH; enoyl-CoA hydratase / 3-hydroxyacyl-CoA dehydrogenase / 3,2-trans-enoyl-CoA isomerase: EHHADH.
28) Acetoacetyl-CoA <=> Acetyl-CoA. 2 Acetyl-CoA <=> CoA + Acetoacetyl-CoA (R00238, EC 2.3.1.16, 2.3.1.9). Catalysed by acetyl-CoA C-acetyltransferase: ACAT1, ACAT2; acetyl-CoA acyltransferase: HADHB; acetyl-CoA acyltransferase 1: ACAA1.

[Reaction sequence 3]
1) Acyl-CoA + Acetyl-CoA => 3-Oxoacyl-CoA. Acyl-CoA + Acetyl-CoA <=> CoA + 3-Oxoacyl-CoA (R00391, EC 2.3.1.16). Catalysed by acetyl-CoA acyltransferase: HADHB.
2) 3-Oxoacyl-CoA => (3S)-3-Hydroxyacyl-CoA. (3S)-3-Hydroxyacyl-CoA + NAD+ <=> 3-Oxoacyl-CoA + NADH + H+ (R01778, EC 1.1.1.211, 1.1.1.35). Catalysed by 3-hydroxyacyl-CoA dehydrogenase: HADH; enoyl-CoA hydratase / long-chain 3-hydroxyacyl-CoA dehydrogenase: HADHA.
3) (3S)-3-Hydroxyacyl-CoA => trans-2,3-Dehydroacyl-CoA. (3S)-3-Hydroxyacyl-CoA <=> trans-2,3-Dehydroacyl-CoA + H2O (R02685, EC 4.2.1.17). Catalysed by enoyl-CoA hydratase / long-chain 3-hydroxyacyl-CoA dehydrogenase: HADHA.
4) trans-2,3-Dehydroacyl-CoA => Acyl-CoA. Acyl-CoA + NADP+ <=> trans-2,3-Dehydroacyl-CoA + NADPH + H+ (R07162, EC 1.3.1.38). Catalysed by mitochondrial enoyl-[acyl-carrier protein] reductase / trans-2-enoyl-CoA reductase: MECR.
5) From the substrate of step 1: Butanoyl-CoA + Acetyl-CoA <=> 3-Oxohexanoyl-CoA. Reaction R01177 (ACAT1, ACAT2, HADHB, ACAA1), as in step 24 of reaction sequence 2.
6) 3-Oxohexanoyl-CoA <=> (S)-Hydroxyhexanoyl-CoA. Reaction R04748 (HADH, EHHADH, HADHA), as in step 23 of reaction sequence 2.
7) (S)-Hydroxyhexanoyl-CoA <=> trans-Hex-2-enoyl-CoA. Reaction R04749 (EHHADH, HADHA), as in step 22 of reaction sequence 2.
8) trans-Hex-2-enoyl-CoA => Hexanoyl-CoA. trans-Hex-2-enoyl-CoA + NADPH + H+ <=> Hexanoyl-CoA + NADP+ (R06985, EC 1.3.1.38). Catalysed by mitochondrial enoyl-[acyl-carrier protein] reductase / trans-2-enoyl-CoA reductase: MECR.
9) Hexanoyl-CoA + Acetyl-CoA <=> 3-Oxooctanoyl-CoA. Reaction R04747 (HADHB, ACAA1), as in step 20 of reaction sequence 2.
10) 3-Oxooctanoyl-CoA <=> (S)-3-Hydroxyoctanoyl-CoA. Reaction R04745 (HADH, EHHADH, HADHA), as in step 19 of reaction sequence 2.
11) (S)-3-Hydroxyoctanoyl-CoA <=> trans-Oct-2-enoyl-CoA. Reaction R04746 (EHHADH, HADHA), as in step 18 of reaction sequence 2.
12) trans-Oct-2-enoyl-CoA => Octanoyl-CoA. Octanoyl-CoA + NADP+ <=> trans-Oct-2-enoyl-CoA + NADPH + H+ (R03776, EC 1.3.1.38). Catalysed by mitochondrial enoyl-[acyl-carrier protein] reductase / trans-2-enoyl-CoA reductase: MECR.
13) Octanoyl-CoA + Acetyl-CoA <=> 3-Oxodecanoyl-CoA. Reaction R03778 (HADHB, ACAA1), as in step 16 of reaction sequence 2.
14) 3-Oxodecanoyl-CoA <=> (S)-Hydroxydecanoyl-CoA. Reaction R04743 (HADH, EHHADH, HADHA), as in step 15 of reaction sequence 2.
15) (S)-Hydroxydecanoyl-CoA <=> trans-Dec-2-enoyl-CoA. Reaction R04744 (EHHADH, HADHA), as in step 14 of reaction sequence 2.
16) trans-Dec-2-enoyl-CoA => Decanoyl-CoA. Decanoyl-CoA + NADP+ <=> trans-Dec-2-enoyl-CoA + NADPH + H+ (R04753, EC 1.3.1.38). Catalysed by mitochondrial enoyl-[acyl-carrier protein] reductase / trans-2-enoyl-CoA reductase: MECR.
17) Decanoyl-CoA + Acetyl-CoA <=> 3-Oxododecanoyl-CoA. Reaction R04742 (HADHB, ACAA1), as in step 12 of reaction sequence 2.
18) 3-Oxododecanoyl-CoA <=> (S)-3-Hydroxydodecanoyl-CoA. Reaction R04741 (HADH, EHHADH, HADHA), as in step 11 of reaction sequence 2.
19) (S)-3-Hydroxydodecanoyl-CoA <=> 2-trans-Dodecenoyl-CoA. Reaction R04170 (EHHADH, HADHA), as in step 10 of reaction sequence 2.
20) 2-trans-Dodecenoyl-CoA => Lauroyl-CoA. Lauroyl-CoA + NADP+ <=> 2-trans-Dodecenoyl-CoA + NADPH + H+ (R03856, EC 1.3.1.38). Catalysed by mitochondrial enoyl-[acyl-carrier protein] reductase / trans-2-enoyl-CoA reductase: MECR.
21) Lauroyl-CoA + Acetyl-CoA <=> 3-Oxotetradecanoyl-CoA. Reaction R03858 (HADHB, ACAA1), as in step 8 of reaction sequence 2.
22) 3-Oxotetradecanoyl-CoA <=> (S)-3-Hydroxytetradecanoyl-CoA. Reaction R04739 (HADH, EHHADH, HADHA), as in step 7 of reaction sequence 2.
23) (S)-3-Hydroxytetradecanoyl-CoA <=> trans-Tetradec-2-enoyl-CoA. Reaction R04740 (EHHADH, HADHA), as in step 6 of reaction sequence 2.
24) trans-Tetradec-2-enoyl-CoA => Tetradecanoyl-CoA. Tetradecanoyl-CoA + NADP+ <=> trans-Tetradec-2-enoyl-CoA + NADPH + H+ (R03989, EC 1.3.1.38). Catalysed by mitochondrial enoyl-[acyl-carrier protein] reductase / trans-2-enoyl-CoA reductase: MECR.
25) Tetradecanoyl-CoA + Acetyl-CoA <=> 3-Oxopalmitoyl-CoA. Reaction R03991 (HADHB, ACAA1), as in step 4 of reaction sequence 2.
26) 3-Oxopalmitoyl-CoA <=> (S)-3-Hydroxyhexadecanoyl-CoA. Reaction R04737 (HADH, EHHADH, HADHA), as in step 3 of reaction sequence 2.
27) (S)-3-Hydroxyhexadecanoyl-CoA <=> trans-Hexadec-2-enoyl-CoA. Reaction R04738 (EHHADH, HADHA), as in step 2 of reaction sequence 2.
28) trans-Hexadec-2-enoyl-CoA => Palmitoyl-CoA. Palmitoyl-CoA + NADP+ <=> trans-Hexadec-2-enoyl-CoA + NADPH + H+ (R01278, EC 1.3.1.38). Catalysed by mitochondrial enoyl-[acyl-carrier protein] reductase / trans-2-enoyl-CoA reductase: MECR.

[Reaction sequence 4]
1) (6Z,9Z,12Z,15Z,18Z,21Z)-Tetracosahexaenoyl-CoA => (2E,6Z,9Z,12Z,15Z,18Z,21Z)-Tetracosaheptaenoyl-CoA. (6Z,9Z,12Z,15Z,18Z,21Z)-Tetracosahexaenoyl-CoA + Oxygen <=> (2E,6Z,9Z,12Z,15Z,18Z,21Z)-Tetracosaheptaenoyl-CoA + Hydrogen peroxide (R07934, EC 1.3.3.6). Catalysed by acyl-CoA oxidase: ACOX1, ACOX3.
2) (2E,6Z,9Z,12Z,15Z,18Z,21Z)-Tetracosaheptaenoyl-CoA => (3R,6Z,9Z,12Z,15Z,18Z,21Z)-3-Hydroxytetracosahexaenoyl-CoA. (3R,6Z,9Z,12Z,15Z,18Z,21Z)-3-Hydroxytetracosahexaenoyl-CoA <=> (2E,6Z,9Z,12Z,15Z,18Z,21Z)-Tetracosaheptaenoyl-CoA + H2O (R07935, EC 4.2.1.119). Catalysed by (3R)-3-hydroxyacyl-CoA dehydrogenase / 3a,7a,12a-trihydroxy-5b-cholest-24-enoyl-CoA hydratase / enoyl-CoA hydratase 2: HSD17B4 (104304758).
3) (3R,6Z,9Z,12Z,15Z,18Z,21Z)-3-Hydroxytetracosahexaenoyl-CoA => (6Z,9Z,12Z,15Z,18Z,21Z)-3-Oxotetracosahexaenoyl-CoA. (3R,6Z,9Z,12Z,15Z,18Z,21Z)-3-Hydroxytetracosahexaenoyl-CoA + NAD+ <=> (6Z,9Z,12Z,15Z,18Z,21Z)-3-Oxotetracosahexaenoyl-CoA + NADH + H+ (R07936, EC 1.1.1.-). Catalysed by (3R)-3-hydroxyacyl-CoA dehydrogenase / 3a,7a,12a-trihydroxy-5b-cholest-24-enoyl-CoA hydratase / enoyl-CoA hydratase 2: HSD17B4.
4) (6Z,9Z,12Z,15Z,18Z,21Z)-3-Oxotetracosahexaenoyl-CoA => (4Z,7Z,10Z,13Z,16Z,19Z)-Docosahexaenoyl-CoA. (4Z,7Z,10Z,13Z,16Z,19Z)-Docosahexaenoyl-CoA + Acetyl-CoA <=> CoA + (6Z,9Z,12Z,15Z,18Z,21Z)-3-Oxotetracosahexaenoyl-CoA (R07937, EC 2.3.1.16, 2.3.1.176). Catalysed by acetyl-CoA acyltransferase 1: ACAA1; sterol carrier protein 2: SCP2 (104307052).
5) New starting compound: (6Z,9Z,12Z,15Z,18Z)-Tetracosapentaenoyl-CoA => (2E,6Z,9Z,12Z,15Z,18Z)-Tetracosahexaenoyl-CoA. (6Z,9Z,12Z,15Z,18Z)-Tetracosapentaenoyl-CoA + Oxygen <=> (2E,6Z,9Z,12Z,15Z,18Z)-Tetracosahexaenoyl-CoA + Hydrogen peroxide (R07950, EC 1.3.3.6). Catalysed by acyl-CoA oxidase: ACOX1, ACOX3.
6) (2E,6Z,9Z,12Z,15Z,18Z)-Tetracosahexaenoyl-CoA => (3R,6Z,9Z,12Z,15Z,18Z)-3-Hydroxytetracosapentaenoyl-CoA. (3R,6Z,9Z,12Z,15Z,18Z)-3-Hydroxytetracosapentaenoyl-CoA <=> (2E,6Z,9Z,12Z,15Z,18Z)-Tetracosahexaenoyl-CoA + H2O (R07951, EC 4.2.1.119). Catalysed by (3R)-3-hydroxyacyl-CoA dehydrogenase / 3a,7a,12a-trihydroxy-5b-cholest-24-enoyl-CoA hydratase / enoyl-CoA hydratase 2: HSD17B4.
7) (3R,6Z,9Z,12Z,15Z,18Z)-3-Hydroxytetracosapentaenoyl-CoA => (6Z,9Z,12Z,15Z,18Z)-3-Oxotetracosapentaenoyl-CoA. (3R,6Z,9Z,12Z,15Z,18Z)-3-Hydroxytetracosapentaenoyl-CoA + NAD+ <=> (6Z,9Z,12Z,15Z,18Z)-3-Oxotetracosapentaenoyl-CoA + NADH + H+ (R07952, EC 1.1.1.-). Catalysed by (3R)-3-hydroxyacyl-CoA dehydrogenase / 3a,7a,12a-trihydroxy-5b-cholest-24-enoyl-CoA hydratase / enoyl-CoA hydratase 2: HSD17B4.
8) (6Z,9Z,12Z,15Z,18Z)-3-Oxotetracosapentaenoyl-CoA => (4Z,7Z,10Z,13Z,16Z)-Docosapentaenoyl-CoA. (4Z,7Z,10Z,13Z,16Z)-Docosapentaenoyl-CoA + Acetyl-CoA <=> CoA + (6Z,9Z,12Z,15Z,18Z)-3-Oxotetracosapentaenoyl-CoA (R07953, EC 2.3.1.16, 2.3.1.176). Catalysed by acetyl-CoA acyltransferase 1: ACAA1; sterol carrier protein 2: SCP2.

[Reaction sequence 5]
1) Acetyl-CoA => Malonyl-CoA. ATP + Acetyl-CoA + HCO3- <=> ADP + Orthophosphate + Malonyl-CoA (R00742, EC 6.4.1.2). Catalysed by acetyl-CoA carboxylase / biotin carboxylase 1: ACACA (104307794).
2) Malonyl-CoA => Malonyl-[acyl-carrier protein]. Malonyl-CoA + Acyl-carrier protein <=> CoA + Malonyl-[acyl-carrier protein] (R01626, EC 2.3.1.39, 2.3.1.85). Catalysed by [acyl-carrier-protein] S-malonyltransferase: MCAT (104296334); fatty acid synthase, animal type: FASN.
3) From the substrate of step 1: Acetyl-CoA => Acetyl-[acyl-carrier protein]. Acetyl-CoA + Acyl-carrier protein <=> CoA + Acetyl-[acyl-carrier protein] (R01624, EC 2.3.1.85). Catalysed by fatty acid synthase, animal type: FASN.
4) Acetyl-[acyl-carrier protein] + Malonyl-[acyl-carrier protein] => Acetoacetyl-[acp]. Reaction R04355 (FASN, OXSM), as in step 1 of reaction sequence 1.

[Further reactions]
  Hexadecanoic acid => Palmitoyl-CoA. ATP + Hexadecanoic acid + CoA <=> AMP + Palmitoyl-CoA + Diphosphate (R01280, EC 6.2.1.3). Catalysed by long-chain-fatty-acid---CoA ligase: ACSL6 (104297029), ACSL3 (104297641), ACSL4 (104299564), ACSL5 (104307121), ACSL1 (104309541); long-chain-fatty-acid---CoA ligase: ACSBG1 (104297728), ACSBG2 (104309488).
  Hexadecanoyl-[acp] => Hexadecanoic acid. Hexadecanoyl-[acp] + H2O <=> Acyl-carrier protein + Hexadecanoic acid (R01706, EC 2.3.1.85). Catalysed by fatty acid synthase, animal type: FASN.
  Hexadecanoyl-[acp] => 3-Oxostearoyl-[acp]. Hexadecanoyl-[acp] + Malonyl-[acyl-carrier protein] <=> 3-Oxostearoyl-[acp] + Acyl-carrier protein + CO2 (R07762, EC 2.3.1.179, 2.3.1.199). Catalysed by 3-oxoacyl-[acyl-carrier-protein] synthase II: OXSM; elongation of very long chain fatty acids protein 6: ELOVL6 (104304148).
  Palmitoyl-CoA => Hexadecanoic acid. Palmitoyl-CoA + H2O <=> CoA + Hexadecanoic acid (R01274, EC 3.1.2.22). Catalysed by palmitoyl-protein thioesterase: PPT1 (104307475).
  Palmitoyl-CoA => 3-Oxostearoyl-CoA. Malonyl-CoA + Palmitoyl-CoA <=> 3-Oxostearoyl-CoA + CoA + CO2 (R07758, EC 2.3.1.199). Catalysed by elongation of very long chain fatty acids protein 6: ELOVL6.
  3-Oxostearoyl-CoA => 3-Hydroxyoctadecanoyl-CoA. 3-Oxostearoyl-CoA + NADPH + H+ <=> 3-Hydroxyoctadecanoyl-CoA + NADP+ (R07759, EC 1.1.1.330). Catalysed by 17beta-estradiol 17-dehydrogenase / very-long-chain 3-oxoacyl-CoA reductase: HSD17B12 (104303050).
  3-Hydroxyoctadecanoyl-CoA => (2E)-Octadecenoyl-CoA. 3-Hydroxyoctadecanoyl-CoA <=> (2E)-Octadecenoyl-CoA + H2O (R07760, EC 4.2.1.134). Catalysed by very-long-chain (3R)-3-hydroxyacyl-CoA dehydratase: HACD1 (104303257), HACD3 (104303327), HACD4 (104305722), HACD2 (104309834).
  (2E)-Octadecenoyl-CoA => Stearoyl-CoA. (2E)-Octadecenoyl-CoA + NADPH + H+ <=> Stearoyl-CoA + NADP+ (R07761, EC 1.3.1.93). Catalysed by very-long-chain enoyl-CoA reductase: TECR (104308682).
  Links Stearoyl-CoA and Oleoyl-CoA. Stearoyl-CoA + 2 Ferrocytochrome b5 + Oxygen + 2 H+ <=> Oleoyl-CoA + 2 Ferricytochrome b5 + 2 H2O (R02222, EC 1.14.19.1). Catalysed by stearoyl-CoA desaturase (Delta-9 desaturase): SCD (104297698), SCD5 (104300805).
  Linoleoyl-CoA => gamma-Linolenoyl-CoA. Linoleoyl-CoA + 2 Ferrocytochrome b5 + Oxygen + 2 H+ <=> gamma-Linolenoyl-CoA + 2 Ferricytochrome b5 + 2 H2O (R03814, EC 1.14.19.3). Catalysed by acyl-CoA 6-desaturase (Delta-6 desaturase): FADS2 (104304413).
  (9Z,12Z,15Z)-Octadecatrienoyl-CoA => (6Z,9Z,12Z,15Z)-Octadecatetraenoyl-CoA. (9Z,12Z,15Z)-Octadecatrienoyl-CoA + 2 Ferrocytochrome b5 + Oxygen + 2 H+ <=> (6Z,9Z,12Z,15Z)-Octadecatetraenoyl-CoA + 2 Ferricytochrome b5 + 2 H2O (R07933, EC 1.14.19.3). Catalysed by acyl-CoA 6-desaturase (Delta-6 desaturase): FADS2.
  Oleoyl-CoA => (6Z,9Z)-Octadecadienoyl-CoA. Oleoyl-CoA + 2 Ferrocytochrome b5 + Oxygen + 2 H+ <=> (6Z,9Z)-Octadecadienoyl-CoA + 2 Ferricytochrome b5 + 2 H2O (R12167, EC 1.14.19.3). Catalysed by acyl-CoA 6-desaturase (Delta-6 desaturase): FADS2.
  L-Palmitoylcarnitine => Palmitoyl-CoA. Palmitoyl-CoA + L-Carnitine <=> CoA + L-Palmitoylcarnitine (R01923, EC 2.3.1.21). Catalysed by carnitine O-palmitoyltransferase 1, liver isoform: CPT1A (104299083); carnitine O-palmitoyltransferase 2: CPT2 (104307049); carnitine O-palmitoyltransferase 1, muscle isoform: CPT1B (104302602).
  (9Z,12Z,15Z,18Z,21Z)-Tetracosapentaenoyl-CoA => (6Z,9Z,12Z,15Z,18Z,21Z)-Tetracosahexaenoyl-CoA. (9Z,12Z,15Z,18Z,21Z)-Tetracosapentaenoyl-CoA + 2 Ferrocytochrome b5 + Oxygen + 2 H+ <=> (6Z,9Z,12Z,15Z,18Z,21Z)-Tetracosahexaenoyl-CoA + 2 Ferricytochrome b5 + 2 H2O (R11110, EC 1.14.19.3). Catalysed by acyl-CoA 6-desaturase (Delta-6 desaturase): FADS2.
  (9Z,12Z,15Z,18Z)-Tetracosatetraenoyl-CoA => (6Z,9Z,12Z,15Z,18Z)-Tetracosapentaenoyl-CoA. (9Z,12Z,15Z,18Z)-Tetracosatetraenoyl-CoA + 2 Ferrocytochrome b5 + Oxygen + 2 H+ <=> (6Z,9Z,12Z,15Z,18Z)-Tetracosapentaenoyl-CoA + 2 Ferricytochrome b5 + 2 H2O (R11111, EC 1.14.19.3). Catalysed by acyl-CoA 6-desaturase (Delta-6 desaturase): FADS2.
  Icosenoyl-CoA => (8Z,11Z)-Icosadienoyl-CoA. Icosenoyl-CoA + 2 Ferrocytochrome b5 + Oxygen + 2 H+ <=> (8Z,11Z)-Icosadienoyl-CoA + 2 Ferricytochrome b5 + 2 H2O (R12168, EC 1.14.19.3). Catalysed by acyl-CoA 6-desaturase (Delta-6 desaturase): FADS2.
  (8Z,11Z)-Icosadienoyl-CoA => (5Z,8Z,11Z)-Icosatrienoyl-CoA. (8Z,11Z)-Icosadienoyl-CoA + 2 Ferrocytochrome b5 + Oxygen + 2 H+ <=> (5Z,8Z,11Z)-Icosatrienoyl-CoA + 2 Ferricytochrome b5 + 2 H2O (R12169, EC 1.14.19.44). Catalysed by acyl-CoA (8-3)-desaturase (Delta-5 desaturase): 104304412, 104304440, FADS1 (104304441).
  (11Z,14Z,17Z)-Icosatrienoyl-CoA => (8Z,11Z,14Z,17Z)-Icosatetraenoyl-CoA. (11Z,14Z,17Z)-Icosatrienoyl-CoA + 2 Ferrocytochrome b5 + Oxygen + 2 H+ <=> (8Z,11Z,14Z,17Z)-Icosatetraenoyl-CoA + 2 Ferricytochrome b5 + 2 H2O (R12170, EC 1.14.19.3). Catalysed by acyl-CoA 6-desaturase (Delta-6 desaturase): FADS2.
  (8Z,11Z,14Z,17Z)-Icosatetraenoyl-CoA => (5Z,8Z,11Z,14Z,17Z)-Icosapentaenoyl-CoA. (8Z,11Z,14Z,17Z)-Icosatetraenoyl-CoA + 2 Ferrocytochrome b5 + Oxygen + 2 H+ <=> (5Z,8Z,11Z,14Z,17Z)-Icosapentaenoyl-CoA + 2 Ferricytochrome b5 + 2 H2O (R11060, EC 1.14.19.44). Catalysed by acyl-CoA (8-3)-desaturase (Delta-5 desaturase): 104304412, 104304440, FADS1.
  (11Z,14Z)-Icosadienoyl-CoA => 8,11,14-Eicosatrienoyl-CoA. (11Z,14Z)-Icosadienoyl-CoA + 2 Ferrocytochrome b5 + Oxygen + 2 H+ <=> 8,11,14-Eicosatrienoyl-CoA + 2 Ferricytochrome b5 + 2 H2O (R12171, EC 1.14.19.3). Catalysed by acyl-CoA 6-desaturase (Delta-6 desaturase): FADS2.
  8,11,14-Eicosatrienoyl-CoA => Arachidonyl-CoA. 8,11,14-Eicosatrienoyl-CoA + 2 Ferrocytochrome b5 + Oxygen + 2 H+ <=> Arachidonyl-CoA + 2 Ferricytochrome b5 + 2 H2O (R11059, EC 1.14.19.44). Catalysed by acyl-CoA (8-3)-desaturase (Delta-5 desaturase): 104304412, 104304440, FADS1.
  Malonate => Malonyl-CoA. ATP + Malonate + CoA <=> AMP + Diphosphate + Malonyl-CoA (R12300, EC 6.2.1.76, 6.2.1.-). Catalysed by malonyl-CoA/methylmalonyl-CoA synthetase: ACSF3 (104303774).

[Other genes on the map]
  ELOVL2 (104302284): elongation of very long chain fatty acids protein 2 [K10205; EC 2.3.1.199]
  ELOVL5 (104303530): elongation of very long chain fatty acids protein 5 [K10244; EC 2.3.1.199]
  ELOVL1 (104301548): elongation of very long chain fatty acids protein 1 isoform X1 [K10247; EC 2.3.1.199]
  104306296: elongation of very long chain fatty acids protein 4-like [K10249; EC 2.3.1.199]
  ELOVL4 (104306462): elongation of very long chain fatty acids protein 4 [K10249; EC 2.3.1.199]
  ELOVL7 (104308840): elongation of very long chain fatty acids protein 7 [K10250; EC 2.3.1.199]

This pathway is Fatty acid metabolism - Dryobates pubescens (Downy woodpecker).
KEGG pathway dpub01212
Class: Pathway map

[Modules complete in this genome]
  beta-Oxidation, acyl-CoA synthesis (M00086)
  Fatty acid elongation in endoplasmic reticulum (M00415)
  Fatty acid biosynthesis, initiation (M00082)
  Fatty acid biosynthesis, elongation (M00083)
  Fatty acid elongation in mitochondria (M00085)
  beta-Oxidation (M00087)
  beta-Oxidation, peroxisome, VLCFA (M00861)
